Drug metabolism - other enzymes in Gardnerella vaginalis
Subsystem of 2702.338 (emmamglass/bacterialvaginosis_interactions), a genome-scale metabolic model of Gardnerella vaginalis. It holds 6 reactions and 5 genes.
The model file names no subsystems; reactions are grouped by the subsystem or pathway that their identifiers have in BiGG, VMH, KEGG or MetaCyc, so a group may be only a fragment of its pathway.
Gene identifiers with a prefix, such as gva:HMPREF0424_1133, appear to be sequence matches in KEGG and can belong to other species.

reaction | equation | compartment | EC | gene rule | PMID
6-Methylthiopurine 5'-Monophosphate Ribonucleotide:Diphosphate Phospho-D-Ribosyltransferase | PRPP + 6-Methylmercaptopurine <=> 6-Methylthioinosine-5'-monophosphate + PPi + H+ | cytosol | 2.4.2.8 | gva:HMPREF0424_1133 | -
6-Thioinosine 5'-Monophosphate:Diphosphate Phospho-D-Ribosyltransferase | Mercaptopurine + PRPP <=> 6-Thioinosine 5'-monophosphate + PPi + H+ | cytosol | 2.4.2.8 | gva:HMPREF0424_1133 | -
6-thioinosine 5'-monophosphate:NAD+ oxidoreductase | H2O + NAD + 6-Thioinosine 5'-monophosphate <=> 6-Thioxanthine 5'-monophosphate + NADH + H+ | cytosol | 1.1.1.205 | gva:HMPREF0424_1082 or gva:HMPREF0424_0814 | -
6-Thioxanthine 5'-Monophosphate:L-Glutamine Amido-Ligase (Amp-Forming) | H2O + ATP + L-Glutamine + 6-Thioxanthine 5'-monophosphate <=> 6-Thioguanosine monophosphate + PPi + AMP + L-Glutamate + 3 H+ | cytosol | 6.3.5.2 | gva:HMPREF0424_0626 | -
6-Thioguanosine Monophosphate:Diphosphate Phospho-D-Ribosyltransferase | Thioguanine + PRPP <=> 6-Thioguanosine monophosphate + PPi + H+ | cytosol | 2.4.2.8 | gva:HMPREF0424_1133 | -
5-fluorouridine:phosphate alpha-D-ribosyltransferase | Ribose 1-phosphate + 5-FU => 5-Fluorouridine + Phosphate | cytosol | 2.4.2.3 | atm:ANT_25940 | -

Genes: gva:HMPREF0424_1133, gva:HMPREF0424_1082, gva:HMPREF0424_0814, atm:ANT_25940, gva:HMPREF0424_0626